Steroid biosynthesis in Saccharomyces cerevisiae S288C
Subsystem of The Consensus Genome-Scale Metabolic Model of Yeast (hongzhonglu/digital_cell_course), a genome-scale metabolic model of Saccharomyces cerevisiae S288C. It holds 34 reactions and 19 genes.

1. acyl-CoA:sterol acyltransferase (oleoyl-CoA:episterol), ER membrane, EC 2.3.1.26
   oleoyl-CoA + episterol <-> CoA + episteryl oleate  (endoplasmic reticulum membrane)
   Genes: ARE1
   Evidence: PMID 10672016

2. acyl-CoA:sterol acyltransferase (oleoyl-CoA:ergosterol), ER membrane, EC 2.3.1.26
   oleoyl-CoA + ergosterol -> CoA + ergosteryl oleate  (endoplasmic reticulum membrane)
   Genes: ARE1 or ARE2
   Evidence: PMID 10672016
   Note: rxnDirection curated (PR #227)

3. acyl-CoA:sterol acyltransferase (oleoyl-CoA:fecosterol), ER membrane, EC 2.3.1.26
   oleoyl-CoA + fecosterol <-> CoA + fecosteryl oleate  (endoplasmic reticulum membrane)
   Genes: ARE1
   Evidence: PMID 10672016

4. acyl-CoA:sterol acyltransferase (oleoyl-CoA:lanosterol), ER membrane, EC 2.3.1.26
   oleoyl-CoA + lanosterol -> CoA + lanosteryl oleate  (endoplasmic reticulum membrane)
   Genes: ARE1
   Evidence: PMID 10672016
   Note: rxnDirection curated (PR #227)

5. acyl-CoA:sterol acyltransferase (oleoyl-CoA:zymosterol), ER membrane, EC 2.3.1.26
   oleoyl-CoA + zymosterol <-> CoA + zymosteryl oleate  (endoplasmic reticulum membrane)
   Genes: ARE1
   Evidence: PMID 10672016

6. acyl-CoA:sterol acyltransferase (palmitoleoyl-CoA:episterol), ER membrane, EC 2.3.1.26
   palmitoleoyl-CoA(4-) + episterol <-> CoA + episteryl palmitoleate  (endoplasmic reticulum membrane)
   Genes: ARE1
   Evidence: PMID 10672016

7. acyl-CoA:sterol acyltransferase (palmitoleoyl-CoA:ergosterol), ER membrane, EC 2.3.1.26
   palmitoleoyl-CoA(4-) + ergosterol <-> CoA + ergosteryl palmitoleate  (endoplasmic reticulum membrane)
   Genes: ARE1 or ARE2
   Evidence: PMID 10672016

8. acyl-CoA:sterol acyltransferase (palmitoleoyl-CoA:fecosterol), ER membrane, EC 2.3.1.26
   palmitoleoyl-CoA(4-) + fecosterol <-> CoA + fecosteryl palmitoleate  (endoplasmic reticulum membrane)
   Genes: ARE1
   Evidence: PMID 10672016

9. acyl-CoA:sterol acyltransferase (palmitoleoyl-CoA:lanosterol), ER membrane, EC 2.3.1.26
   palmitoleoyl-CoA(4-) + lanosterol <-> CoA + lanosteryl palmitoleate  (endoplasmic reticulum membrane)
   Genes: ARE1
   Evidence: PMID 10672016

10. acyl-CoA:sterol acyltransferase (palmitoleoyl-CoA:zymosterol), ER membrane, EC 2.3.1.26
   palmitoleoyl-CoA(4-) + zymosterol <-> CoA + zymosteryl palmitoleate  (endoplasmic reticulum membrane)
   Genes: ARE1
   Evidence: PMID 10672016

11. C-s24 sterol reductase, EC 1.3.1.71
   ergosta-5,7,22,24(28)-tetraen-3beta-ol + H+ + NADPH -> ergosterol + NADP(+)  (endoplasmic reticulum)
   Genes: ERG4

12. lanosterol synthase, EC 5.4.99.7
   (S)-2,3-epoxysqualene -> lanosterol  (cytoplasm)
   Genes: ERG7

13. cytochrome P450 lanosterol 14-alpha-demethylase (NADP), EC 1.14.13.70, 1.6.2.4
   2 H+ + lanosterol + 3 NADPH + 3 oxygen -> 4,4-dimethyl-5alpha-cholesta-8,14,24-trien-3beta-ol + formate + 4 H2O + 3 NADP(+)  (cytoplasm)
   Genes: ERG11 and NCP1
   Evidence: PMID 10622712

14. C-14 sterol reductase, EC 1.3.1.70
   4,4-dimethyl-5alpha-cholesta-8,14,24-trien-3beta-ol + H+ + NADPH -> 14-demethyllanosterol + NADP(+)  (cytoplasm)
   Genes: ERG24

15. C-4 sterol methyl oxidase (4,4-dimethylzymosterol), EC 1.14.13.72
   14-demethyllanosterol [cytoplasm] + 5 H+ [cytoplasm] + 3 oxygen [cytoplasm] + 6 Ferrocytochrome b5 [endoplasmic reticulum membrane] -> 4beta-methylzymosterol-4alpha-carboxylic acid [cytoplasm] + 4 H2O [cytoplasm] + 6 Ferricytochrome b5 [endoplasmic reticulum membrane]
   Genes: ERG25
   Note: model.S(601,217) curated (PR #222)

16. C-3 sterol dehydrogenase (4-methylzymosterol), EC 1.1.1.170
   4beta-methylzymosterol-4alpha-carboxylic acid + NAD -> 3-dehydro-4-methylzymosterol + CO2 + NADH  (cytoplasm)
   Genes: ERG26
   Note: model.S(601,211) curated (PR #222)

17. C-3 sterol keto reductase (4-methylzymosterol), EC 1.1.1.270
   3-dehydro-4-methylzymosterol + H+ + NADPH -> 4alpha-methylzymosterol + NADP(+)  (cytoplasm)
   Genes: ERG27

18. C-4 methyl sterol oxidase, EC 1.14.13.72
   4alpha-methylzymosterol + H+ + NADPH + oxygen -> H2O + NADP(+) + zymosterol intermediate 1a  (cytoplasm)
   Genes: ERG25

19. C-3 sterol dehydrogenase, EC 1.1.1.170
   NADP(+) + zymosterol intermediate 1c -> CO2 + NADPH + zymosterol intermediate 2  (cytoplasm)
   Genes: ERG26
   Evidence: PMID 22194828
   Note: model.S(601,210) curated (PR #222)

20. C-3 sterol keto reductase (zymosterol), EC 1.1.1.270
   H+ + NADPH + zymosterol intermediate 2 -> NADP(+) + zymosterol  (cytoplasm)
   Genes: ERG27

21. S-adenosyl-methionine delta-24-sterol-c-methyltransferase, EC 2.1.1.41
   S-adenosyl-L-methionine + zymosterol -> fecosterol + H+ + S-adenosyl-L-homocysteine  (cytoplasm)
   Genes: ERG6

22. C-8 sterol isomerase, EC 5.-.-.-
   fecosterol -> episterol  (cytoplasm)
   Genes: ERG2

23. C-5 sterol desaturase, EC 1.14.19.20
   episterol + H+ + NADPH + oxygen -> ergosta-5,7,24(28)-trien-3beta-ol + 2 H2O + NADP(+)  (cytoplasm)
   Genes: ERG3

24. C-22 sterol desaturase (NADP), EC 1.14.19.41
   ergosta-5,7,24(28)-trien-3beta-ol + H+ + NADPH + oxygen -> ergosta-5,7,22,24(28)-tetraen-3beta-ol + 2 H2O + NADP(+)  (cytoplasm)
   Genes: ERG5

25. cholestenol delta-isomerase, lumped reaction
   oxygen + S-adenosyl-L-methionine + zymosterol -> ergosta-5,7,22,24(28)-tetraen-3beta-ol + H+ + 2 H2O + S-adenosyl-L-homocysteine  (cytoplasm)

26. C-4 methyl sterol oxidase, EC 1.14.13.72
   H+ + NADPH + oxygen + zymosterol intermediate 1a -> 2 H2O + NADP(+) + zymosterol intermediate 1b  (cytoplasm)
   Genes: ERG25

27. C-4 methyl sterol oxidase, EC 1.14.13.72
   NADPH + oxygen + zymosterol intermediate 1b -> H2O + NADP(+) + zymosterol intermediate 1c  (cytoplasm)
   Genes: ERG25
   Evidence: PMID 22194828
   Note: model.S(601,216) curated (PR #222)

28. squalene epoxidase (NAD), EC 1.14.14.17
   H+ + NADH + oxygen + squalene -> (S)-2,3-epoxysqualene + H2O + NAD  (endoplasmic reticulum)
   Genes: ERG1
   Evidence: PMID 10622712

29. squalene epoxidase (NADP), EC 1.14.14.17
   H+ + NADPH + oxygen + squalene -> (S)-2,3-epoxysqualene + H2O + NADP(+)  (endoplasmic reticulum)
   Genes: ERG1
   Evidence: PMID 10622712

30. squalene synthase, EC 2.5.1.21
   2 farnesyl diphosphate + H+ + NADPH -> 2 diphosphate + NADP(+) + squalene  (cytoplasm)
   Genes: ERG9

31. ergosteryl ester hydrolase (16:1), lipid particle, EC 3.1.1.13
   ergosteryl palmitoleate + H2O -> ergosterol + H+ + palmitoleate  (lipid particle)
   Genes: TGL1 or YEH1
   Evidence: PMID 16835446, 14640980

32. ergosteryl ester hydrolase (18:1), lipid particle, EC 3.1.1.13
   H2O + ergosteryl oleate -> ergosterol + H+ + oleate  (lipid particle)
   Genes: TGL1 or YEH1
   Evidence: PMID 16835446, 14640980

33. zymosteryl ester hydrolase (16:1), cell envelope, EC 3.1.1.13
   H2O + zymosteryl palmitoleate -> H+ + zymosterol + palmitoleate  (cell envelope)
   Genes: YEH2
   Evidence: PMID 15632184

34. zymosteryl ester hydrolase (18:1), cell envelope, EC 3.1.1.13
   H2O + zymosteryl oleate -> H+ + zymosterol + oleate  (cell envelope)
   Genes: YEH2
   Evidence: PMID 15632184

Genes: ARE1, ARE2, ERG24, ERG5, ERG26, ERG27, ERG25, ERG3, ERG2, ERG4, ERG11, NCP1, ERG7, ERG6, ERG1, ERG9, TGL1, YEH1, YEH2